One subsystem of 230_or_mb1_mdr_rdr_dp_mb2_lib_bz_fix (JorgeAEP/JorgeEspejel_MasterThesis), a genome-scale metabolic model of an organism or community that the file does not name: 4 reactions and 4 genes.
The model file names no subsystems; reactions are grouped by the subsystem or pathway that their identifiers have in BiGG, VMH, KEGG or MetaCyc, so a group may be only a fragment of its pathway.

1. 6-phospho-beta-galactosidase
   H2O + Lactose-6-phosphate <-> D-Galactose 6-phosphate + Beta-D-Glucose  (cytosol)
   Genes: OLAFBI_01834

2. Gluconokinase
   ATP + D-Gluconate -> 6-Phospho-D-gluconate + ADP + H+  (cytosol)
   Genes: OLAFBI_01213

3. Aldose 1-epimerase, EC 5.1.3.3
   Alpha D-glucose <-> D-Glucose  (cytosol)
   Genes: OLAFBI_03155

4. Salicylate NADH oxygen oxidoreductase 1-hydroxylating
   2 H+ + NADH + O2 + Salicylate -> CO2 + H2O + NAD+ + Catechol  (cytosol)
   Genes: OLAFBI_00365

Genes: OLAFBI_01834, OLAFBI_01213, OLAFBI_03155, OLAFBI_00365

Subsystem: Carbohydrate Metabolism